bin14_IDBA_re-assembly_contigs.fa_assembly.RAST.mdl (vicru93/Community-scale-metabolic-modelling-in-AD): Valine, leucine and isoleucine biosynthesis
Organism: an organism or community that the file does not name
14 reactions and 14 genes.
The model file names no subsystems; reactions are grouped by the subsystem or pathway that their identifiers have in BiGG, VMH, KEGG or MetaCyc, so a group may be only a fragment of its pathway.

- 3-Isopropylmalate <=> H2O + 2-Isopropylmaleate in the cytosol. 3-Isopropylmalate hydro-lyase (EC 4.2.1.33), encoded by bin14_IDBA_re-assembly_contigs.fa_assembly.RAST.CDS.959_mRNA and bin14_IDBA_re-assembly_contigs.fa_assembly.RAST.CDS.958_mRNA and bin14_IDBA_re-assembly_contigs.fa_assembly.RAST.CDS.958 and bin14_IDBA_re-assembly_contigs.fa_assembly.RAST.CDS.959.
- 2-Isopropylmalate <=> H2O + 2-Isopropylmaleate in the cytosol. 2-Isopropylmalate hydro-lyase (EC 4.2.1.33), encoded by (bin14_IDBA_re-assembly_contigs.fa_assembly.RAST.CDS.959_mRNA and bin14_IDBA_re-assembly_contigs.fa_assembly.RAST.CDS.959) or (bin14_IDBA_re-assembly_contigs.fa_assembly.RAST.CDS.958_mRNA and bin14_IDBA_re-assembly_contigs.fa_assembly.RAST.CDS.958).
- NAD + 3-Isopropylmalate <=> NADH + H+ + 2-isopropyl-3-oxosuccinate in the cytosol. 3-Isopropylmalate:NAD+ oxidoreductase (EC 1.1.1.85), encoded by bin14_IDBA_re-assembly_contigs.fa_assembly.RAST.CDS.961_mRNA and bin14_IDBA_re-assembly_contigs.fa_assembly.RAST.CDS.961.
- H+ + 2-isopropyl-3-oxosuccinate => CO2 + 4MOP in the cytosol. 2-Oxo-4-methyl-3-carboxypentanoate decarboxylation, no gene assigned.
- NADH + CO2 + 2-Oxobutyrate <=> NAD + D-erythro-3-Methylmalate in the cytosol. (2R,3S)-3-methylmalate:NAD+ oxidoreductase (EC 1.1.1.85), encoded by bin14_IDBA_re-assembly_contigs.fa_assembly.RAST.CDS.961_mRNA and bin14_IDBA_re-assembly_contigs.fa_assembly.RAST.CDS.961.
- H2O + Pyruvate + Acetyl-CoA => CoA + H+ + D-Citramalate in the cytosol. rxn05109 (EC 2.3.1.182), encoded by bin14_IDBA_re-assembly_contigs.fa_assembly.RAST.CDS.960_mRNA and bin14_IDBA_re-assembly_contigs.fa_assembly.RAST.CDS.960.
- Pyruvate + H+ + 2-Oxobutyrate => CO2 + 2-Aceto-2-hydroxybutanoate in the cytosol. pyruvate:2-oxobutanoate acetaldehydetransferase (decarboxylating) (EC 2.2.1.6), encoded by bin14_IDBA_re-assembly_contigs.fa_assembly.RAST.CDS.1387_mRNA and bin14_IDBA_re-assembly_contigs.fa_assembly.RAST.CDS.1387.
- 2-Aceto-2-hydroxybutanoate => (R)-3-Hydroxy-3-methyl-2-oxopentanoate in the cytosol. (S)-2-Aceto-2-hydroxybutanoate:NADP+ oxidoreductase (isomerizing) (EC 1.1.1.86, 5.4.99.3), no gene assigned.
- NADPH + H+ + (R)-3-Hydroxy-3-methyl-2-oxopentanoate => NADP + 2,3-Dihydroxy-3-methylvalerate in the cytosol. (R)-2,3-Dihydroxy-3-methylpentanoate:NADP+ oxidoreductase (isomerizing) (EC 1.1.1.86), no gene assigned.
- 2,3-Dihydroxy-3-methylvalerate => H2O + 3MOP in the cytosol. (R)-2,3-Dihydroxy-3-methylpentanoate hydro-lyase (EC 4.2.1.9), encoded by bin14_IDBA_re-assembly_contigs.fa_assembly.RAST.CDS.1386 and bin14_IDBA_re-assembly_contigs.fa_assembly.RAST.CDS.1386_mRNA.
- NADH + NH3 + H+ + 3MOP => H2O + NAD + L-Isoleucine in the cytosol. L-Isoleucine:NAD+ oxidoreductase(deaminating) (EC 1.4.1.9), no gene assigned.
- 2 Pyruvate + H+ => CO2 + (2S)-2-hydroxy-2-methyl-3-oxobutanoate in the cytosol. pyruvate:pyruvate acetaldehydetransferase (decarboxylating) (EC 4.1.3.18, 2.2.1.6), encoded by bin14_IDBA_re-assembly_contigs.fa_assembly.RAST.CDS.1387_mRNA and bin14_IDBA_re-assembly_contigs.fa_assembly.RAST.CDS.1387.
- (2R)-2,3-dihydroxy-3-methylbutanoate => H2O + 3-Methyl-2-oxobutanoate in the cytosol. (R)-2,3-Dihydroxy-3-methylbutanoate hydro-lyase (EC 4.2.1.9), encoded by bin14_IDBA_re-assembly_contigs.fa_assembly.RAST.CDS.1386 and bin14_IDBA_re-assembly_contigs.fa_assembly.RAST.CDS.1386_mRNA.
- H2O + Acetyl-CoA + 3-Methyl-2-oxobutanoate => CoA + H+ + 2-Isopropylmalate in the cytosol. acetyl-CoA:3-methyl-2-oxobutanoate C-acetyltransferase (thioester-hydrolysing, carboxymethyl-forming) (EC 2.3.3.13, 4.1.3.12), encoded by bin14_IDBA_re-assembly_contigs.fa_assembly.RAST.CDS.957 and bin14_IDBA_re-assembly_contigs.fa_assembly.RAST.CDS.957_mRNA.